One subsystem of reduced_model_WT_P2_Bio143 (LewisLabUCSD/iCHO3K), a genome-scale metabolic model of an organism or community that the file does not name: 186 reactions and 34 genes.

reaction | equation | compartment | EC | gene rule | PMID
Dimethylallyltranstransferase | isopentenyl diphosphate + dimethylallyl diphosphate -> diphosphate + geranyl diphosphate | cytosol | 2.5.1.1 | Fdps or Ggps1 | -
GAUGE-R02003 | isopentenyl diphosphate [cytosol] + geranyl diphosphate [cytosol] <-> diphosphate [mitochondrion] + farnesyl diphosphate [cytosol] | several | - | Fdps or Ggps1 | -
RE3372 | dimethylallyl diphosphate + farnesyl diphosphate <-> diphosphate + trans,trans,cis-geranyl-geranyl-pp | cytosol | - | - | -
farnesyltranstransferase | isopentenyl diphosphate + farnesyl diphosphate -> diphosphate + trans,trans,cis-geranyl-geranyl-pp | cytosol | 2.5.1.29 | Ggps1 | -
Geranyltranstransferase | isopentenyl diphosphate + geranyl diphosphate -> diphosphate + farnesyl diphosphate | cytosol | 2.5.1.10 | Ggps1 | -
Hydroxymethylglutaryl CoA reductase (ir) | 2 H+ + 2 NADPH + hydroxymethylglutaryl coa c27h39n7o20p3s -> CoA + 2 NADP+ + (r)-mevalonate; 3,5-dihydroxy-3-methylvaleric acid | peroxisome | 1.1.1.34 | Hmgcr | -
mevalonate kinase (atp) | atp c10h12n5o13p3 + (r)-mevalonate; 3,5-dihydroxy-3-methylvaleric acid -> H+ + adp c10h12n5o10p2 + r 5 phosphomevalonate c6h10o7p | peroxisome | 2.7.1.36 | Mvk | -
phosphomevalonate kinase | atp c10h12n5o13p3 + r 5 phosphomevalonate c6h10o7p -> r 5 diphosphomevalonate c6h10o10p2 + adp c10h12n5o10p2 | peroxisome | 2.7.4.2 | Pmvk | -
diphosphomevalonate decarboxylase | r 5 diphosphomevalonate c6h10o10p2 + atp c10h12n5o13p3 -> co2 + isopentenyl diphosphate + adp c10h12n5o10p2 + phosphate | peroxisome | 4.1.1.33 | Mvd | -
dimethylallyltranstransferase | dimethylallyl diphosphate + isopentenyl diphosphate -> geranyl diphosphate + diphosphate | peroxisome | 2.5.1.1 | Fdps | -
geranyltranstransferase | isopentenyl diphosphate + geranyl diphosphate -> diphosphate + farnesyl diphosphate | peroxisome | 2.5.1.10 | Fdps | -
isopentenyl-diphosphate D-isomerase | isopentenyl diphosphate <-> dimethylallyl diphosphate | peroxisome | 5.3.3.2 | Idi1 or Idi2 | -
Hydroxymethylglutaryl CoA synthase (ir) | h2o + acetyl-coa + acetoacetyl-coa -> H+ + CoA + hydroxymethylglutaryl coa c27h39n7o20p3s | cytosol | - | Hmgcs1 | -
hydroxymethylglutaryl-CoA lyase | hydroxymethylglutaryl coa c27h39n7o20p3s -> acetyl-coa + acetoacetate | peroxisome | 4.1.3.4 | Hmgcl | -
acetyl-CoA C-acetyltransferase, mitochondrial | 2 acetyl-coa -> CoA + acetoacetyl-coa | peroxisome | 2.3.1.9 | Acat1 | -
(S)-3-Hydroxy-3-methylglutaryl-CoA acetoacetyl-CoA-lyase (CoA-acetylating) Synthesis and degradation of ketone bodies / Valine, leucine and isoleucine degradation / Butanoate metabolism EC:2.3.3.10 | H+ + CoA + hydroxymethylglutaryl coa c27h39n7o20p3s <-> h2o + acetyl-coa + acetoacetyl-coa | peroxisome | 2.3.3.10 | Hmgcs1 | -
(S)-2, 3-Epoxysqualene Mutase (Cyclizing, Lanosterol-Forming) | squalene 2,3-epoxide -> lanosterol | cytosol | - | Lss | -
Sterol 14Alpha-Demethylase | H+ + o2 + NADPH + lanosterol -> h2o + NADP+ + 4,4-dimethyl-14alpha-hydroxymethyl-5alpha-cholesta-8,24-dien-3beta-ol | cytosol | - | LOC100762189 | -
Sterol 14Alpha-Demethylase | H+ + o2 + NADPH + 4,4-dimethyl-14alpha-hydroxymethyl-5alpha-cholesta-8,24-dien-3beta-ol -> 2 h2o + NADP+ + 4,4-dimethyl-14alpha-formyl-5alpha-cholesta-8,24-dien-3beta-ol | cytosol | - | LOC100762189 | -
Sterol 14Alpha-Demethylase | o2 + NADPH + 4,4-dimethyl-14alpha-formyl-5alpha-cholesta-8,24-dien-3beta-ol -> h2o + formate + NADP+ + 4,4-dimethyl-5alpha-cholesta-8,14,24-trien-3beta-ol | cytosol | - | LOC100762189 | -
4, 4-Dimethyl-5A-Cholesta-8, 24-Dien-3B-Ol:NADP+ D14-Oxidoreductase | H+ + NADPH + 4,4-dimethyl-5alpha-cholesta-8,14,24-trien-3beta-ol -> NADP+ + 14-demethyllanosterol | cytosol | - | Lbr or Tm7sf2 | -
Methylsterol Monooxygenase | H+ + o2 + NADPH + 14-demethyllanosterol -> h2o + NADP+ + 4'-hydroxymethyl-4'-methyl-5'-cholesta-8,24-dien-3'-ol | cytosol | - | Msmo1 or Faxdc2 | -
Methylsterol Monooxygenase | H+ + o2 + NADPH + 4'-hydroxymethyl-4'-methyl-5'-cholesta-8,24-dien-3'-ol -> 2 h2o + NADP+ + 4'-formyl-4'-methyl-5'-cholesta-8,24-dien-3'-ol | cytosol | - | Msmo1 or Faxdc2 | -
Methylsterol Monooxygenase | H+ + o2 + NADPH + 4'-formyl-4'-methyl-5'-cholesta-8,24-dien-3'-ol -> h2o + NADP+ + 4alpha-methylzymosterol-4-carboxylate | cytosol | - | Msmo1 or Faxdc2 | -
3Beta-Hydroxysteroid-4Alpha-Carboxylate 3-Dehydrogenase (Decarboxylating) | NADP+ + 4alpha-methylzymosterol-4-carboxylate -> H+ + co2 + NADPH + 3-keto-4-methylzymosterol | cytosol | - | Nsdhl | -
3Beta-Hydroxysteroid 3-Dehydrogenase | H+ + NADPH + 3-keto-4-methylzymosterol <-> NADP+ + 4alpha-methylzymosterol | cytosol | - | Hsd17b7 | -
Methylsterol Monooxygenase | H+ + o2 + NADPH + 4alpha-methylzymosterol -> h2o + NADP+ + 4'-hydroxymethyl-5'-cholesta-8,24-dien-3'-ol | cytosol | - | Msmo1 or Faxdc2 | -
Methylsterol Monooxygenase | H+ + o2 + NADPH + 4'-hydroxymethyl-5'-cholesta-8,24-dien-3'-ol -> 2 h2o + NADP+ + 4'-formyl-5'-cholesta-8,24-dien-3'-ol | cytosol | - | Msmo1 or Faxdc2 | -
Methylsterol Monooxygenase | H+ + o2 + NADPH + 4'-formyl-5'-cholesta-8,24-dien-3'-ol -> h2o + NADP+ + 4'-carboxy-5'-cholesta-8,24-dien-3'-ol | cytosol | - | Msmo1 or Faxdc2 | -
3Beta-Hydroxysteroid-4Alpha-Carboxylate 3-Dehydrogenase (Decarboxylating) | NADP+ + 4'-carboxy-5'-cholesta-8,24-dien-3'-ol -> H+ + co2 + NADPH + 5alpha-Cholesta-8,24-dien-3-one | cytosol | - | Nsdhl | -
3Beta-Hydroxysteroid 3-Dehydrogenase | H+ + NADPH + 5alpha-Cholesta-8,24-dien-3-one -> NADP+ + zymosterol c27h44o | cytosol | - | Hsd17b7 | -
Cholestenol Delta-Isomerase | zymosterol c27h44o -> 5alpha-cholesta-7,24-dien-3beta-ol | cytosol | - | Ebp | -
HMR 1516 | H+ + o2 + NADPH + 5alpha-cholesta-7,24-dien-3beta-ol -> 2 h2o + NADP+ + 7-dehydrodesmosterol | cytosol | - | Sc5d | -
GapFill-R07507 | H+ + NADPH + 7-dehydrodesmosterol <-> NADP+ + cholesta-5,7-dien-3beta-ol | cytosol | - | Dhcr24 | -
GapFill-R07215 | H+ + o2 + NADPH + 5alpha-cholest-7-en-3beta-ol <-> 2 h2o + NADP+ + cholesta-5,7-dien-3beta-ol | cytosol | - | Sc5d | -
Cholesterol:NADP+ Delta7-Oxidoreductase | H+ + NADPH + cholesta-5,7-dien-3beta-ol -> NADP+ + chsterol c | cytosol | - | Dhcr7 | -
esterification of cholesterol to cholesterol ester within enterocytes | chsterol c + rtotalcoa c -> CoA + cholesterol ester | cytosol | - | Soat1 or Soat2 | -
sterol O-acyltransferase (acyl-Coenzyme A: cholesterol acyltransferase) 1 | chsterol c + R group 1 Coenzyme A -> CoA + cholesterol ester | cytosol | - | Soat1 or Soat2 | -
sterol O-acyltransferase (acyl-Coenzyme A: cholesterol acyltransferase) 1 | chsterol c + r group 2 coenzyme a -> CoA + cholesterol ester | cytosol | - | Soat1 or Soat2 | -
RE2410 | H+ + NADPH + 7-dehydrodesmosterol <-> NADP+ + desmosterol; 3beta-cholesta-5,24-dien-3-ol | cytosol | 1.3.1.21 | - | -
Cholesterol:NADP+ Delta24-Oxidoreductase | H+ + NADPH + desmosterol; 3beta-cholesta-5,24-dien-3-ol -> NADP+ + chsterol c | cytosol | - | Dhcr24 | -
3Beta-Hydroxysteroid-4Alpha-Carboxylate 3-Dehydrogenase (Decarboxylating) | NAD+ + 4alpha-methylzymosterol-4-carboxylate -> H+ + NADH + co2 + 3-keto-4-methylzymosterol | cytosol | - | Nsdhl | -
Cytochrome P450 Lanosterol 14-Alpha-Demethylase (NADP) | 2 H+ + 3 o2 + 3 NADPH + lanosterol -> 4 h2o + formate + 3 NADP+ + 4,4-dimethyl-5alpha-cholesta-8,14,24-trien-3beta-ol | cytosol | - | LOC100762189 | -
RE2407C | H+ + NADPH + lanosterol <-> NADP+ + 24,25-dihydrolanosterol | cytosol | - | - | -
Sterol 14Alpha-Demethylase | H+ + o2 + NADPH + 24,25-dihydrolanosterol -> h2o + NADP+ + 4,4-dimethyl-14alpha-hydroxymethyl-5alpha-cholest-8-en-3beta-ol | cytosol | - | LOC100762189 | -
Sterol 14Alpha-Demethylase | H+ + o2 + NADPH + 4,4-dimethyl-14alpha-hydroxymethyl-5alpha-cholest-8-en-3beta-ol -> 2 h2o + NADP+ + 4,4-dimethyl-14alpha-formyl-5alpha-cholest-8-en-3beta-ol | cytosol | - | LOC100762189 | -
Sterol 14Alpha-Demethylase | o2 + NADPH + 4,4-dimethyl-14alpha-formyl-5alpha-cholest-8-en-3beta-ol -> h2o + formate + NADP+ + 4,4-dimethyl-5alpha-cholesta-8,14-dien-3beta-ol | cytosol | - | LOC100762189 | -
Delta14-Sterol Reductase | H+ + NADPH + 4,4-dimethyl-5alpha-cholesta-8,14-dien-3beta-ol -> NADP+ + 4,4-dimethylcholesta-8(9)-en-3beta-ol | cytosol | - | Lbr or Tm7sf2 | -
Methylsterol Monooxygenase | H+ + o2 + NADPH + 4,4-dimethylcholesta-8(9)-en-3beta-ol -> h2o + NADP+ + 4'-hydroxymethyl-4'-methyl-5'-cholesta-8-en-3'-ol | cytosol | - | Msmo1 or Faxdc2 | -
Methylsterol Monooxygenase | H+ + o2 + NADPH + 4'-hydroxymethyl-4'-methyl-5'-cholesta-8-en-3'-ol -> 2 h2o + NADP+ + 4'-formyl-4'-methyl-5'-cholesta-8-en-3'-ol | cytosol | - | Msmo1 or Faxdc2 | -
Methylsterol Monooxygenase | H+ + o2 + NADPH + 4'-formyl-4'-methyl-5'-cholesta-8-en-3'-ol -> h2o + NADP+ + 4'-carboxy-4'-methyl-5'-cholesta-8-en-3'-ol | cytosol | - | Msmo1 or Faxdc2 | -
3Beta-Hydroxysteroid-4Alpha-Carboxylate 3-Dehydrogenase (Decarboxylating) | NADP+ + 4'-carboxy-4'-methyl-5'-cholesta-8-en-3'-ol -> H+ + co2 + NADPH + 4'-methyl-5'-cholesta-8-en-3-one | cytosol | - | Nsdhl | -
3Beta-Hydroxysteroid 3-Dehydrogenase | H+ + NADPH + 4'-methyl-5'-cholesta-8-en-3-one -> NADP+ + 4'-methyl-cholesta-8-enol | cytosol | - | Hsd17b7 | -
Methylsterol Monooxygenase | H+ + o2 + NADPH + 4'-methyl-cholesta-8-enol -> h2o + NADP+ + 4alpha-hydroxymethyl-5alpha-cholesta-8-en-3beta-ol | cytosol | - | Msmo1 or Faxdc2 | -
Methylsterol Monooxygenase | H+ + o2 + NADPH + 4alpha-hydroxymethyl-5alpha-cholesta-8-en-3beta-ol -> 2 h2o + NADP+ + 4alpha-formyl-5alpha-cholesta-8-en-3beta-ol | cytosol | - | Msmo1 or Faxdc2 | -
Methylsterol Monooxygenase | H+ + o2 + NADPH + 4alpha-formyl-5alpha-cholesta-8-en-3beta-ol -> h2o + NADP+ + 4'-carboxy-5'-cholesta-8-en-3'-ol | cytosol | - | Msmo1 or Faxdc2 | -
3Beta-Hydroxysteroid-4Alpha-Carboxylate 3-Dehydrogenase (Decarboxylating) | NADP+ + 4'-carboxy-5'-cholesta-8-en-3'-ol -> H+ + co2 + NADPH + 5alpha-cholest-8-en-3-one | cytosol | - | Nsdhl | -
3Beta-Hydroxysteroid 3-Dehydrogenase | H+ + NADPH + 5alpha-cholest-8-en-3-one -> NADP+ + 5alpha-cholest-8-en-3beta-ol | cytosol | - | Hsd17b7 | -
RE3136 | 5alpha-cholest-8-en-3beta-ol <-> 5alpha-cholest-7-en-3beta-ol | cytosol | - | Ebp | -
HMR 1557 | H+ + NADH + o2 + 5alpha-cholest-7-en-3beta-ol -> 2 h2o + NAD+ + cholesta-5,7-dien-3beta-ol | cytosol | - | Sc5d | -
Lecithin-cholesterol acyltransferase | chsterol c + phosphatidylcholine -> lysophosphatidylcholine + cholesterol ester | extracellular space | - | Lcat | -
cholesterol monooxygenase | H+ + o2 + NADPH + chsterol c -> h2o + NADP+ + 20-hydroxycholesterol | mitochondrion | 1.14.15.6 | - | -
Squalene synthase | H+ + NADPH + 2 farnesyl diphosphate -> NADP+ + 2 diphosphate + squalene c30h50 | endoplasmic reticulum | 2.5.1.21 | Fdft1 | -
Presqualene Diphosphate:Farnesyl-Diphosphate Farnesyltransferase | H+ + NADPH + presqualene diphosphate <-> NADP+ + diphosphate + squalene c30h50 | endoplasmic reticulum | - | Fdft1 | -
Squalene epoxidase, endoplasmic reticular (NADP) | o2 + H+ + NADPH + squalene c30h50 -> h2o + NADP+ + s squalene 2 3 epoxide c30h50o | endoplasmic reticulum | 1.14.13.132, 1.14.14.17, 1.14.99.7 | Sqle | -
lanosterol synthase | s squalene 2 3 epoxide c30h50o -> lanosterol c30h50o | endoplasmic reticulum | 5.4.99.7 | Lss | -
cytochrome P450 lanosterol 14-alpha-demethylase | 3 o2 + 2 H+ + 3 NADPH + lanosterol c30h50o -> 4 h2o + 3 NADP+ + 4 4 dimethylcholesta 8 14 24 trienol c29h46o + formate | endoplasmic reticulum | - | LOC100762189 | -
C-14 sterol reductase | H+ + NADPH + 4 4 dimethylcholesta 8 14 24 trienol c29h46o <-> NADP+ + 4 4 dimethylzymosterol c29h48o | endoplasmic reticulum | - | Tm7sf2 | -
C-4 sterol methyl oxidase (4,4-dimethylzymosterol) | 3 o2 + 3 H+ + 3 NADPH + 4 4 dimethylzymosterol c29h48o -> 4 h2o + 3 NADP+ + 4 methylzymosterol intermediate 1 c29h46o3 | endoplasmic reticulum | - | Msmo1 or Faxdc2 | -
C-3 sterol dehydrogenase (4-methylzymosterol) | NADP+ + 4 methylzymosterol intermediate 1 c29h46o3 <-> co2 + H+ + NADPH + 4 methylzymosterol intermediate 2 c28h44o | endoplasmic reticulum | - | Nsdhl or LOC100768776 | -
C-4 methyl sterol oxidase | o2 + NADP+ + 4 methylzymosterol intermediate 2 c28h44o -> co2 + H+ + NADPH + 5alpha-Cholesta-8,24-dien-3-one | endoplasmic reticulum | - | Nsdhl | -
C-3 sterol keto reductase (zymosterol) | H+ + NADPH + 5alpha-Cholesta-8,24-dien-3-one -> NADP+ + zymosterol c27h44o | endoplasmic reticulum | - | Hsd17b7 | -
24-dehydrocholesterol reductase [Precursor] | zymosterol c27h44o + FADH2 -> FAD + 5alpha-cholest-8-en-3beta-ol | endoplasmic reticulum | - | Dhcr24 | -
3-beta-hydroxysteroid-delta(8),delta(7)-isomerase | 5alpha-cholest-8-en-3beta-ol <-> 5alpha-cholest-7-en-3beta-ol | endoplasmic reticulum | 5.3.3.5 | Ebp | -
Lathosterol oxidase | o2 + H+ + NADPH + 5alpha-cholest-7-en-3beta-ol -> 2 h2o + NADP+ + cholesta-5,7-dien-3beta-ol | endoplasmic reticulum | 1.14.21.6 | Sc5d or Cyp7a1 | -
7-dehydrocholesterol reductase | H+ + NADPH + cholesta-5,7-dien-3beta-ol -> NADP+ + chsterol c | endoplasmic reticulum | 1.3.1.21 | Dhcr7 | -
Acyl Coenzyme A:Cholesterol O-Acyltransferase | chsterol c + lauroyl coenzyme a -> CoA + cholest-5-en-3beta-yl dodecanoate | endoplasmic reticulum | - | Soat1 or Soat2 | -
Steryl-Ester Acylhydrolase | h2o + cholest-5-en-3beta-yl dodecanoate -> H+ + chsterol c + dodecanoic acid | endoplasmic reticulum | - | Lipa or Cel | -
Acyl Coenzyme A:Cholesterol O-Acyltransferase | chsterol c + tridecanoyl coenzyme a -> CoA + cholesterol-ester-tridec | endoplasmic reticulum | - | Soat1 or Soat2 | -
Steryl-Ester Acylhydrolase | h2o + cholesterol-ester-tridec -> H+ + chsterol c + tridecanoic acid | endoplasmic reticulum | - | Lipa or Cel | -
Acyl Coenzyme A:Cholesterol O-Acyltransferase | chsterol c + myristoyl coenzyme a -> CoA + cholest-5-en-3beta-yl tetradecanoate | endoplasmic reticulum | - | Soat1 or Soat2 | -
Steryl-Ester Acylhydrolase | h2o + cholest-5-en-3beta-yl tetradecanoate -> H+ + chsterol c + tetradecanoic acid | endoplasmic reticulum | - | Lipa or Cel | -
Acyl Coenzyme A:Cholesterol O-Acyltransferase | chsterol c + 9e-tetradecenoyl coenzyme a -> CoA + cholest-5-en-3b-yl (9z-tetradecenoate) | endoplasmic reticulum | - | Soat1 or Soat2 | -
Steryl-Ester Acylhydrolase | h2o + cholest-5-en-3b-yl (9z-tetradecenoate) -> H+ + chsterol c + 9e-tetradecenoic acid (n-c14:1) | endoplasmic reticulum | - | Lipa or Cel | -
Acyl Coenzyme A:Cholesterol O-Acyltransferase | chsterol c + cis-7-tetradecenoyl-CoA -> CoA + cholesterol-ester-7-tetrade | endoplasmic reticulum | - | Soat1 or Soat2 | -
Steryl-Ester Acylhydrolase | h2o + cholesterol-ester-7-tetrade -> H+ + chsterol c + 7z-tetradecenoic acid | endoplasmic reticulum | - | Lipa or Cel | -
Acyl Coenzyme A:Cholesterol O-Acyltransferase | chsterol c + (5Z)-tetradecenoyl-CoA(4-) -> CoA + cholesterol-ester-5-tetra | endoplasmic reticulum | - | Soat1 or Soat2 | -
Steryl-Ester Acylhydrolase | h2o + cholesterol-ester-5-tetra -> H+ + chsterol c + 5z-tetradecenoic acid | endoplasmic reticulum | - | Lipa or Cel | -
Acyl Coenzyme A:Cholesterol O-Acyltransferase | chsterol c + pentadecanoyl coenzyme a -> CoA + cholest-5-en-3b-yl (pentadecanoate) | endoplasmic reticulum | - | Soat1 or Soat2 | -
Steryl-Ester Acylhydrolase | h2o + cholest-5-en-3b-yl (pentadecanoate) -> H+ + chsterol c + pentadecanoic acid | endoplasmic reticulum | - | Lipa or Cel | -
Acyl Coenzyme A:Cholesterol O-Acyltransferase | chsterol c + 7z-hexadecenoyl coenzyme a -> CoA + cholesterol-ester-7-hexa | endoplasmic reticulum | - | Soat1 or Soat2 | -
Steryl-Ester Acylhydrolase | h2o + cholesterol-ester-7-hexa -> H+ + chsterol c + 7z-hexadecenoic acid | endoplasmic reticulum | - | Lipa or Cel | -
Acyl Coenzyme A:Cholesterol O-Acyltransferase | chsterol c + heptadecanoyl coenzyme a -> CoA + cholest-5-en-3b-yl (heptadecanoate) | endoplasmic reticulum | - | Soat1 or Soat2 | -
Steryl-Ester Acylhydrolase | h2o + cholest-5-en-3b-yl (heptadecanoate) -> H+ + chsterol c + margaric acid | endoplasmic reticulum | - | Lipa or Cel | -
Acyl Coenzyme A:Cholesterol O-Acyltransferase | chsterol c + 10z-heptadecenoyl coenzyme a -> CoA + cholest-5-en-3b-yl (9z-heptadecenoate) | endoplasmic reticulum | - | Soat1 or Soat2 | -
Steryl-Ester Acylhydrolase | h2o + cholest-5-en-3b-yl (9z-heptadecenoate) -> H+ + chsterol c + 10z-heptadecenoic acid | endoplasmic reticulum | - | Lipa or Cel | -
Acyl Coenzyme A:Cholesterol O-Acyltransferase | chsterol c + 9z-heptadecenoyl coenzyme a -> CoA + cholesterol-ester-9-heptade | endoplasmic reticulum | - | Soat1 or Soat2 | -
Steryl-Ester Acylhydrolase | h2o + cholesterol-ester-9-heptade -> H+ + chsterol c + 9z-heptadecenoic acid | endoplasmic reticulum | - | Lipa or Cel | -
Acyl Coenzyme A:Cholesterol O-Acyltransferase | chsterol c + 13z-octadecenoyl coenzyme a -> CoA + cholesterol-ester-13-octade | endoplasmic reticulum | - | Soat1 or Soat2 | -
Steryl-Ester Acylhydrolase | h2o + cholesterol-ester-13-octade -> H+ + chsterol c + 13z-octadecenoic acid | endoplasmic reticulum | - | Lipa or Cel | -
Acyl Coenzyme A:Cholesterol O-Acyltransferase | chsterol c + cis-vaccenoyl CoA -> CoA + cholesterol-ester-cis-vac | endoplasmic reticulum | - | Soat1 or Soat2 | -
Steryl-Ester Acylhydrolase | h2o + cholesterol-ester-cis-vac -> H+ + chsterol c + vaccenic acid | endoplasmic reticulum | - | Lipa or Cel | -
Acyl Coenzyme A:Cholesterol O-Acyltransferase | chsterol c + 9e-octadecenoic acid -> CoA + cholesterol-ester-9-octa | endoplasmic reticulum | - | Soat1 or Soat2 | -
Steryl-Ester Acylhydrolase | h2o + cholesterol-ester-9-octa -> H+ + chsterol c + elaidic acid | endoplasmic reticulum | - | Lipa or Cel | -
Acyl Coenzyme A:Cholesterol O-Acyltransferase | chsterol c + 6Z,9Z-octadecadienoyl-CoA -> CoA + cholesterol-ester-6,9-octa | endoplasmic reticulum | - | Soat1 or Soat2 | -
Steryl-Ester Acylhydrolase | h2o + cholesterol-ester-6,9-octa -> H+ + chsterol c + linoelaidic acid (all trans c18:2) | endoplasmic reticulum | - | Lipa or Cel | -
Acyl Coenzyme A:Cholesterol O-Acyltransferase | chsterol c + nonadecanoyl coenzyme a -> CoA + cholest-5-en-3beta-yl nonadecanoate | endoplasmic reticulum | - | Soat1 or Soat2 | -
Steryl-Ester Acylhydrolase | h2o + cholest-5-en-3beta-yl nonadecanoate -> H+ + chsterol c + nonadecanoic acid | endoplasmic reticulum | - | Lipa or Cel | -
Acyl Coenzyme A:Cholesterol O-Acyltransferase | chsterol c + arachidyl coenzyme a -> CoA + cholest-5-en-3beta-yl eicosanoate | endoplasmic reticulum | - | Soat1 or Soat2 | -
Steryl-Ester Acylhydrolase | h2o + cholest-5-en-3beta-yl eicosanoate -> H+ + chsterol c + arachidic acid | endoplasmic reticulum | - | Lipa or Cel | -
Acyl Coenzyme A:Cholesterol O-Acyltransferase | chsterol c + 13z-eicosenoyl coenzyme a -> CoA + cholesterol-ester-13-eicose | endoplasmic reticulum | - | Soat1 or Soat2 | -
Steryl-Ester Acylhydrolase | h2o + cholesterol-ester-13-eicose -> H+ + chsterol c + 13z-eicosenoic acid | endoplasmic reticulum | - | Lipa or Cel | -
Acyl Coenzyme A:Cholesterol O-Acyltransferase | chsterol c + 11-cis-eicosenoyl-coa -> CoA + cholest-5-en-3beta-yl (11z-eicosenoate) | endoplasmic reticulum | - | Soat1 or Soat2 | -
Steryl-Ester Acylhydrolase | h2o + cholest-5-en-3beta-yl (11z-eicosenoate) -> H+ + chsterol c + 11-cis-eicosenoate | endoplasmic reticulum | - | Lipa or Cel | -
Acyl Coenzyme A:Cholesterol O-Acyltransferase | chsterol c + 9z-eicosenoyl coenzyme a -> CoA + cholesterol-ester-9-eicose | endoplasmic reticulum | - | Soat1 or Soat2 | -
Steryl-Ester Acylhydrolase | h2o + cholesterol-ester-9-eicose -> H+ + chsterol c + 9z-eicosenoic acid | endoplasmic reticulum | - | Lipa or Cel | -
Acyl Coenzyme A:Cholesterol O-Acyltransferase | chsterol c + 8z,11z-eicosadienoyl coenzyme a -> CoA + cholesterol-ester-8,11-eico | endoplasmic reticulum | - | Soat1 or Soat2 | -
Steryl-Ester Acylhydrolase | h2o + cholesterol-ester-8,11-eico -> H+ + chsterol c + 8z,11z-eicosadienoic acid | endoplasmic reticulum | - | Lipa or Cel | -
Acyl Coenzyme A:Cholesterol O-Acyltransferase | chsterol c + 5z,8z,11z-eicosatrienoyl coenzyme a -> CoA + cholesterol-ester-5,8,11-eico | endoplasmic reticulum | - | Soat1 or Soat2 | -
Steryl-Ester Acylhydrolase | h2o + cholesterol-ester-5,8,11-eico -> chsterol c + 5z,8z,11z-eicosatrienoic acid | endoplasmic reticulum | - | Lipa or Cel | -
Acyl Coenzyme A:Cholesterol O-Acyltransferase | chsterol c + heneicosanoyl coenzyme a -> CoA + cholesterol-ester-heneico | endoplasmic reticulum | - | Soat1 or Soat2 | -
Steryl-Ester Acylhydrolase | h2o + cholesterol-ester-heneico -> H+ + chsterol c + heneicosanoic acid | endoplasmic reticulum | - | Lipa or Cel | -
Acyl Coenzyme A:Cholesterol O-Acyltransferase | chsterol c + docosanoyl coenzyme a -> CoA + cholest-5-en-3beta-yl docosanoate | endoplasmic reticulum | - | Soat1 or Soat2 | -
Steryl-Ester Acylhydrolase | h2o + cholest-5-en-3beta-yl docosanoate -> H+ + chsterol c + docosanoic acid | endoplasmic reticulum | - | Lipa or Cel | -
Acyl Coenzyme A:Cholesterol O-Acyltransferase | chsterol c + Docosenoyl-CoA -> CoA + cholest-5-en-3b-yl (13z-docosenoate) | endoplasmic reticulum | - | Soat1 or Soat2 | -
Steryl-Ester Acylhydrolase | h2o + cholest-5-en-3b-yl (13z-docosenoate) -> H+ + chsterol c + 13-docosenoate | endoplasmic reticulum | - | Lipa or Cel | -
Acyl Coenzyme A:Cholesterol O-Acyltransferase | chsterol c + 11z-docosenoyl coenzyme a -> CoA + cholesterol-ester-11-docose | endoplasmic reticulum | - | Soat1 or Soat2 | -
Steryl-Ester Acylhydrolase | h2o + cholesterol-ester-11-docose -> H+ + chsterol c + 11z-docosenoic acid | endoplasmic reticulum | - | Lipa or Cel | -
Acyl Coenzyme A:Cholesterol O-Acyltransferase | chsterol c + tricosanoyl coenzyme a -> CoA + cholesterol-ester-trico | endoplasmic reticulum | - | Soat1 or Soat2 | -
Steryl-Ester Acylhydrolase | h2o + cholesterol-ester-trico -> H+ + chsterol c + tricosanoic acid | endoplasmic reticulum | - | Lipa or Cel | -
Acyl Coenzyme A:Cholesterol O-Acyltransferase | chsterol c + Lignoceroyl coenzyme A -> CoA + cholesterol-ester-tetraco | endoplasmic reticulum | - | Soat1 or Soat2 | -
Steryl-Ester Acylhydrolase | h2o + cholesterol-ester-tetraco -> H+ + chsterol c + lignocerate | endoplasmic reticulum | - | Lipa or Cel | -
Acyl Coenzyme A:Cholesterol O-Acyltransferase | chsterol c + nervonyl coenzyme a -> CoA + cholest-5-en-3beta-yl (15z-tetracosenoate) | endoplasmic reticulum | - | Soat1 or Soat2 | -
Steryl-Ester Acylhydrolase | h2o + cholest-5-en-3beta-yl (15z-tetracosenoate) -> H+ + chsterol c + nervonic acid | endoplasmic reticulum | - | Lipa or Cel | -
Acyl Coenzyme A:Cholesterol O-Acyltransferase | chsterol c + hexacosanoyl coa n c260coa c47h82n7o17p3s -> CoA + cholesterol-ester-hexacosa | endoplasmic reticulum | - | Soat1 or Soat2 | -
Steryl-Ester Acylhydrolase | h2o + cholesterol-ester-hexacosa -> H+ + chsterol c + Hexacosanoic acid | endoplasmic reticulum | - | Lipa or Cel | -
Acyl Coenzyme A:Cholesterol O-Acyltransferase | chsterol c + 17z-hexacosenoyl coenzyme a -> CoA + cholesterol-ester-hexecose | endoplasmic reticulum | - | Soat1 or Soat2 | -
Steryl-Ester Acylhydrolase | h2o + cholesterol-ester-hexecose -> H+ + chsterol c + 17z-hexacosenoic acid | endoplasmic reticulum | - | Lipa or Cel | -
Acyl Coenzyme A:Cholesterol O-Acyltransferase | chsterol c + stearidonyl coenzyme a -> CoA + cholesterol-ester-6,9,12,15-octa | endoplasmic reticulum | - | Soat1 or Soat2 | -
Steryl-Ester Acylhydrolase | h2o + cholesterol-ester-6,9,12,15-octa -> H+ + chsterol c + stearidonic acid c18:4, n-3 | endoplasmic reticulum | - | Lipa or Cel | -
Acyl Coenzyme A:Cholesterol O-Acyltransferase | chsterol c + eicosatetranoyl coenzyme a -> CoA + cholesterol-ester-8,11,14,17-eico | endoplasmic reticulum | - | Soat1 or Soat2 | -
Steryl-Ester Acylhydrolase | h2o + cholesterol-ester-8,11,14,17-eico -> H+ + chsterol c + omega-3-arachidonic acid | endoplasmic reticulum | - | Lipa or Cel | -
Acyl Coenzyme A:Cholesterol O-Acyltransferase | chsterol c + timnodonyl coenzyme a -> CoA + Cholest-5-En-3Beta-Yl (5Z,8Z,11Z,14Z,17Z-Eicosapentaenoate) | endoplasmic reticulum | - | Soat1 or Soat2 | -
Steryl-Ester Acylhydrolase | h2o + Cholest-5-En-3Beta-Yl (5Z,8Z,11Z,14Z,17Z-Eicosapentaenoate) -> H+ + chsterol c + 5,8,11,14,17-eicosapentenoic acid | endoplasmic reticulum | - | Lipa or Cel | -
Acyl Coenzyme A:Cholesterol O-Acyltransferase | chsterol c + clupanodonyl coa -> CoA + cholest-5-en-3beta-yl (7z,10z,13z,16z,19z-docosapentaenoate) | endoplasmic reticulum | - | Soat1 or Soat2 | -
Steryl-Ester Acylhydrolase | h2o + cholest-5-en-3beta-yl (7z,10z,13z,16z,19z-docosapentaenoate) -> H+ + chsterol c + docosapentaenoic acid | endoplasmic reticulum | - | Lipa or Cel | -
Acyl Coenzyme A:Cholesterol O-Acyltransferase | chsterol c + tetracosapentaenoyl coenzyme a, n-3 -> CoA + cholesterol-ester-9,12,15,18,21-tetra | endoplasmic reticulum | - | Soat1 or Soat2 | -
Steryl-Ester Acylhydrolase | h2o + cholesterol-ester-9,12,15,18,21-tetra -> H+ + chsterol c + 9z,12z,15z,18z,21z-tetracosapentaenoic acid | endoplasmic reticulum | - | Lipa or Cel | -
Acyl Coenzyme A:Cholesterol O-Acyltransferase | chsterol c + tetracosahexaenoyl coenzyme a -> CoA + cholesterol-ester-6,9,12,15,18,21-tetra | endoplasmic reticulum | - | Soat1 or Soat2 | -
Steryl-Ester Acylhydrolase | h2o + cholesterol-ester-6,9,12,15,18,21-tetra -> H+ + chsterol c + 6z,9z,12z,15z,18z,21z-tetracosahexaenoic acid | endoplasmic reticulum | - | Lipa or Cel | -
Acyl Coenzyme A:Cholesterol O-Acyltransferase | chsterol c + cervonyl coenzyme a -> CoA + Cholest-5-En-3Beta-Yl (4Z,7Z,10Z,13Z,16Z,19Z-Docosahexaenoate) | endoplasmic reticulum | - | Soat1 or Soat2 | -
Steryl-Ester Acylhydrolase | h2o + Cholest-5-En-3Beta-Yl (4Z,7Z,10Z,13Z,16Z,19Z-Docosahexaenoate) -> H+ + chsterol c + cervonic acid, c22:6 n-3 | endoplasmic reticulum | - | Lipa or Cel | -
Acyl Coenzyme A:Cholesterol O-Acyltransferase | chsterol c + 11z,14z,17z-eicosatrienoyl coenzyme a -> CoA + cholesterol-ester-11,14,17-eico | endoplasmic reticulum | - | Soat1 or Soat2 | -
Steryl-Ester Acylhydrolase | h2o + cholesterol-ester-11,14,17-eico -> H+ + chsterol c + 11z,14z,17z-eicosatrienoic acid | endoplasmic reticulum | - | Lipa or Cel | -
Acyl Coenzyme A:Cholesterol O-Acyltransferase | chsterol c + 13z,16z,19z-docosatrienoyl coenzyme a -> CoA + cholesterol-ester-13,16,19-doco | endoplasmic reticulum | - | Soat1 or Soat2 | -
Steryl-Ester Acylhydrolase | h2o + cholesterol-ester-13,16,19-doco -> H+ + chsterol c + 13z,16z,19z-docosatrienoic acid | endoplasmic reticulum | - | Lipa or Cel | -
Acyl Coenzyme A:Cholesterol O-Acyltransferase | chsterol c + dihomo-gamma-linolenyl coenzyme a -> CoA + cholest-5-en-3beta-yl (8z,11z,14z-eicosatrienoate) | endoplasmic reticulum | - | Soat1 or Soat2 | -
Steryl-Ester Acylhydrolase | h2o + cholest-5-en-3beta-yl (8z,11z,14z-eicosatrienoate) -> H+ + chsterol c + dihomo-gamma-linolenic acid (n-6) | endoplasmic reticulum | - | Lipa or Cel | -
Acyl Coenzyme A:Cholesterol O-Acyltransferase | chsterol c + adrenyl coenzyme a -> CoA + cholest-5-en-3beta-yl (7z,10z,13z,16z-docosatetraenoate) | endoplasmic reticulum | - | Soat1 or Soat2 | -
Steryl-Ester Acylhydrolase | h2o + cholest-5-en-3beta-yl (7z,10z,13z,16z-docosatetraenoate) -> H+ + chsterol c + adrenic acid | endoplasmic reticulum | - | Lipa or Cel | -
Acyl Coenzyme A:Cholesterol O-Acyltransferase | chsterol c + tetracosatetraenoyl coenzyme a -> CoA + cholesterol-ester-9,12,15,18-tetraco | endoplasmic reticulum | - | Soat1 or Soat2 | -
Steryl-Ester Acylhydrolase | h2o + cholesterol-ester-9,12,15,18-tetraco -> H+ + chsterol c + 9z,12z,15z,18z-tetracosatetraenoic acid | endoplasmic reticulum | - | Lipa or Cel | -
Acyl Coenzyme A:Cholesterol O-Acyltransferase | chsterol c + tetracosapentaenoyl coenzyme a, n-6 -> CoA + cholesterol-ester-6,9,12,15,18-tetraco | endoplasmic reticulum | - | Soat1 or Soat2 | -
Steryl-Ester Acylhydrolase | h2o + cholesterol-ester-6,9,12,15,18-tetraco -> H+ + chsterol c + 6z,9z,12z,15z,18z-tetracosapentaenoic acid | endoplasmic reticulum | - | Lipa or Cel | -
Acyl Coenzyme A:Cholesterol O-Acyltransferase | chsterol c + docosa-4,7,10,13,16-pentaenoyl coenzyme a -> CoA + cholesterol-ester-4,7,10,13,16-docosa | endoplasmic reticulum | - | Soat1 or Soat2 | -
Steryl-Ester Acylhydrolase | h2o + cholesterol-ester-4,7,10,13,16-docosa -> H+ + chsterol c + (4z,7z,10z,13z,16z)-docosa-4,7,10,13,16-pentaenoic acid | endoplasmic reticulum | - | Lipa or Cel | -
Acyl Coenzyme A:Cholesterol O-Acyltransferase | chsterol c + (11z,14z)-icosadienoyl coenzyme a -> CoA + cholest-5-en-3beta-yl (11z,14z-eicosadienoate) | endoplasmic reticulum | - | Soat1 or Soat2 | -
Steryl-Ester Acylhydrolase | h2o + cholest-5-en-3beta-yl (11z,14z-eicosadienoate) -> H+ + chsterol c + 11z,14z-eicosadienoic acid | endoplasmic reticulum | - | Lipa or Cel | -
Acyl Coenzyme A:Cholesterol O-Acyltransferase | chsterol c + 13z,16z-docosadienoyl coenzyme a -> CoA + cholest-5-en-3beta-yl (13z,16z-docosadienoate) | endoplasmic reticulum | - | Soat1 or Soat2 | -
Steryl-Ester Acylhydrolase | h2o + cholest-5-en-3beta-yl (13z,16z-docosadienoate) -> H+ + chsterol c + 13z,16z-docosadienoic acid | endoplasmic reticulum | - | Lipa or Cel | -
lanosterol D24-reductase Biosynthesis of steroids EC:1.3.1.72 | NADP+ + 5alpha-cholest-7-en-3beta-ol <-> H+ + NADPH + 5alpha-cholesta-7,24-dien-3beta-ol | endoplasmic reticulum | 1.3.1.72 | Dhcr24 | -
24-dehydrocholesterol reductase [Precursor] | FADH2 + 5alpha-cholesta-7,24-dien-3beta-ol -> FAD + 5alpha-cholest-7-en-3beta-ol | endoplasmic reticulum | - | Dhcr24 or Cyp7a1 | -
Lathosterol oxidase | o2 + H+ + NADPH + 5alpha-cholesta-7,24-dien-3beta-ol -> 2 h2o + NADP+ + 7-dehydrodesmosterol | endoplasmic reticulum | - | Sc5d | -
7-dehydrocholesterol reductase | H+ + NADPH + 7-dehydrodesmosterol -> NADP+ + desmosterol; 3beta-cholesta-5,24-dien-3-ol | endoplasmic reticulum | 1.3.1.21 | Dhcr7 | -
24-dehydrocholesterol reductase [Precursor] | FADH2 + desmosterol; 3beta-cholesta-5,24-dien-3-ol -> FAD + chsterol c | endoplasmic reticulum | - | Dhcr24 | -
24-dehydrocholesterol reductase (NADPH) | H+ + NADPH + zymosterol c27h44o <-> NADP+ + 5alpha-cholest-8-en-3beta-ol | endoplasmic reticulum | 1.3.1.72 | Dhcr24 | -
3-beta-hydroxysteroid-delta(8),delta(7)-isomerase | zymosterol c27h44o -> 5alpha-cholesta-7,24-dien-3beta-ol | endoplasmic reticulum | 5.3.3.5 | Ebp | -
C-4 methyl sterol oxidase | o2 + NAD+ + 4 methylzymosterol intermediate 2 c28h44o -> co2 + H+ + NADH + 5alpha-Cholesta-8,24-dien-3-one | endoplasmic reticulum | - | Msmo1 or Nsdhl or Faxdc2 | -
C-3 sterol dehydrogenase (4-methylzymosterol) | NAD+ + 4 methylzymosterol intermediate 1 c29h46o3 -> co2 + H+ + NADH + 4 methylzymosterol intermediate 2 c28h44o | endoplasmic reticulum | 5.3.3.1 | Nsdhl or LOC100768776 | -
Hydrolysis of 1-Gamma-Linolenoyl-Cholesterol, Cholesterol-Ester (18:3, Delta 6, 9, 12) | h2o + 1-gamma-linolenoyl-cholesterol, cholesterol-ester (18:3, delta 6, 9, 12) -> chsterol c + H+ + gamma-linolenic acid | lysosome | - | Lipa or Cel | -
Steryl-Ester Acylhydrolase | h2o + 1-timnodnoyl-cholesterol, cholesterol-ester (20:5, delta 5,8,11,14,17) -> chsterol c + H+ + 5,8,11,14,17-eicosapentenoic acid | lysosome | - | Lipa or Cel | -
Steryl-Ester Acylhydrolase | h2o + cholesteryl docosahexanoate, cholesterol-ester (22:6, delta 4,7,10,13,16,19) -> chsterol c + H+ + cervonic acid, c22:6 n-3 | lysosome | - | Lipa or Cel | -
Farnesyl-diphosphate farnesyltransferase | 2 farnesyl diphosphate -> presqualene diphosphate + diphosphate | endoplasmic reticulum | - | Fdft1 | -
Hydroxymethylglutaryl CoA synthase (ir) | h2o + acetyl-coa + acetoacetyl-coa -> CoA + H+ + hydroxymethylglutaryl coa c27h39n7o20p3s | mitochondrion | - | Hmgcs2 | -
hydroxymethylglutaryl-CoA lyase | hydroxymethylglutaryl coa c27h39n7o20p3s -> acetyl-coa + acetoacetate | mitochondrion | 4.1.3.4 | Hmgcl | -
acetoacetyl-CoA synthetase | CoA + atp c10h12n5o13p3 + acetoacetate -> amp c10h12n5o7p + diphosphate + acetoacetyl-coa | mitochondrion | 6.2.1.16 | Aacs | -

Subsystem: CHOLESTEROL METABOLISM